Gut microbiome atlas model msp_0814: Tyrosine metabolism
Organism: Lachnoclostridium sp. An138 (metagenomic species pangenome msp_0814)
4 reactions.
The model file names no subsystems; reactions are grouped by the subsystem or pathway that their identifiers have in BiGG, VMH, KEGG or MetaCyc, so a group may be only a fragment of its pathway.

- H+ + L-Tyrosine → CO2 + Tyramine in the cytosol. L-Tyrosine carboxy-lyase (EC 4.1.1.25, 4.1.1.28), no gene assigned.
- H+ + L-Dopa → CO2 + Dopamine in the cytosol. 3-Hydroxy-L-tyrosine carboxy-lyase (EC 4.1.1.25, 4.1.1.28), no gene assigned.
- NADH + H+ + 4-Hydroxyphenylacetaldehyde → NAD + Tyrosol in the cytosol. 4-Hydroxyphenylethanol:NAD+ oxidoreductase (EC 1.1.1.90), no gene assigned.
- NADH + H+ + 3,4-Dihydroxymandelaldehyde → NAD + 3,4-Dihydroxyphenylethyleneglycol in the cytosol. 3,4-Dihydroxyphenylethyleneglycol:NAD+ oxidoreductase (EC 1.1.1.1), no gene assigned.